Glycolysis/gluconeogenesis in Plesiomonas shigelloides 302 73
Subsystem of AGORA2 Plesiomonas shigelloides 302 73, a genome-scale metabolic model of Plesiomonas shigelloides 302 73, version 2.01. It holds 31 reactions and 34 genes.
Reactions are grouped by the subsystem they have in other AGORA2 strains.

1. 6-phospho-beta-glucosidase (6PHBG), EC 3.2.1.86
   H2O + Salicin 6-phosphate -> 2-(Hydroxymethyl)phenol + D-Glucose 6-phosphate  (cytoplasm)
   Genes: g.31988.CDS.3116

2. alpha-D-Glucose 6-phosphate ketol-isomerase (G6PI), EC 5.3.1.9
   D-Glucose 6-phosphate <-> beta-D-glucose 6-phosphate  (cytoplasm)
   Genes: g.31988.CDS.3013

3. beta-D-Glucose 6-phosphate ketol-isomerase (G6PI3), EC 5.3.1.9
   beta-D-glucose 6-phosphate <-> D-Fructose 6-phosphate  (cytoplasm)
   Genes: g.31988.CDS.3013

4. Phosphofructokinase (PFK), EC 2.7.1.11
   ATP + D-Fructose 6-phosphate -> ADP + D-Fructose 1,6-bisphosphate + H+  (cytoplasm)
   Genes: 1315976.3.1763_23.peg or 1315976.3.3154_22.peg

5. Fructose-Bisphosphate Aldolase (FBA), EC 4.1.2.13
   D-Fructose 1,6-bisphosphate <-> Dihydroxyacetone phosphate + Glyceraldehyde 3-phosphate  (cytoplasm)
   Genes: 1315976.3.2677_5.peg

6. Triose-Phosphate Isomerase (TPI), EC 5.3.1.1
   Dihydroxyacetone phosphate <-> Glyceraldehyde 3-phosphate  (cytoplasm)
   Genes: 1315976.3.3153_45.peg

7. Glyceraldehyde-3-Phosphate Dehydrogenase (GAPD), EC 1.2.1.12, 1.2.1.59
   Glyceraldehyde 3-phosphate + NAD+ + phosphate <-> 3-Phospho-D-glyceroyl phosphate + H+ + NADH  (cytoplasm)
   Genes: 1315976.3.2413_11.peg

8. Acylphosphatase (ACYP), EC 3.6.1.7
   3-Phospho-D-glyceroyl phosphate + H2O -> 3-Phospho-D-glycerate + H+ + phosphate  (cytoplasm)
   Genes: g.31988.CDS.674

9. Phosphoglycerate Kinase (PGK), EC 2.7.2.3
   3-Phospho-D-glycerate + ATP <-> 3-Phospho-D-glyceroyl phosphate + ADP  (cytoplasm)
   Genes: 1315976.3.2679_30.peg

10. Phosphoglycerate Mutase (PGM), EC 5.4.2.1, 5.4.2.11, 5.4.2.12
   D-Glycerate 2-phosphate <-> 3-Phospho-D-glycerate  (cytoplasm)
   Genes: 1315976.3.819_33.peg

11. Fructose-Bisphosphatase (FBP), EC 3.1.3.11
   D-Fructose 1,6-bisphosphate + H2O -> D-Fructose 6-phosphate + phosphate  (cytoplasm)
   Genes: 1315976.3.2995_8.peg or 1315976.3.3146_10.peg

12. Glucose-6-Phosphate Isomerase (PGI), EC 5.3.1.9
   D-Glucose 6-phosphate <-> D-Fructose 6-phosphate  (cytoplasm)
   Genes: 1315976.3.3022_27.peg

13. Phosphoglucomutase (PGMT), EC 5.4.2.2, 5.4.2.5, 5.4.2.8
   D-Glucose 1-phosphate <-> D-Glucose 6-phosphate  (cytoplasm)
   Genes: g.31988.CDS.2199

14. Salicin 6 phosphate glucohydrolase (6PHBG2), EC 3.2.1.86
   H2O + Salicin 6-phosphate -> 2-(Hydroxymethyl)phenol + beta-D-glucose 6-phosphate  (cytoplasm)
   Genes: g.31988.CDS.3116 or g.31988.CDS.3116

15. Arbutin 6-phosphate glucohydrolase (AB6PGH), EC 3.2.1.86
   Arbutin 6-phosphate + H2O -> D-Glucose 6-phosphate + Hydroquinone  (cytoplasm)
   Genes: g.31988.CDS.3116

16. Arbutin 6-phosphate glucohydrolase (AB6PGH2), EC 3.2.1.86
   Arbutin 6-phosphate + H2O -> beta-D-glucose 6-phosphate + Hydroquinone  (cytoplasm)
   Genes: g.31988.CDS.3116 or g.31988.CDS.3116

17. alcohol dehydrogenase (ethanol) (ALCD2x), EC 1.1.1.1, 1.1.1.71
   Ethanol + NAD+ <-> Acetaldehyde + H+ + NADH  (cytoplasm)
   Genes: g.31988.CDS.315 or g.31988.CDS.1828 or g.31988.CDS.315 or g.31988.CDS.1828

18. Aldehyde Dehydrogenase (Acetaldehyde, NAD) (ALDD2x), EC 1.2.1.3, 1.2.1.5
   Acetaldehyde + H2O + NAD+ -> Acetate + 2 H+ + NADH  (cytoplasm)
   Genes: g.31988.CDS.2399

19. Acetyl Coenzyme A Synthetase (ACS), EC 6.2.1.1
   Acetate + ATP + CoA -> Acetyl-CoA + AMP + Diphosphate  (cytoplasm)
   Genes: 1315976.3.peg.1933

20. pyruvate dehydrogenase (dihydrolipoamide) reversible (PDHbr), EC 2.3.1.12
   S-Acetyldihydrolipoamide + CoA <-> Acetyl-CoA + dihydrolipoamide  (cytoplasm)
   Genes: g.31988.CDS.1416

21. pyruvate dehydrogenase (dihydrolipoamide dehydrogenase) (PDHc), EC 1.8.1.4
   dihydrolipoamide + NAD+ -> H+ + lipoamide + NADH  (cytoplasm)
   Genes: g.31988.CDS.2964 or g.31988.CDS.1593

22. Thiamin diphosphate carboxylase (THMPPC)
   Acetaldehyde + Thiamine diphosphate <-> Hydroxy ethyl Thiamin diphosphate  (cytoplasm)
   Genes: g.31988.CDS.539 or g.31988.CDS.539

23. 6-phospho-beta-glucosidase (BGLA1), EC 3.2.1.86
   6-Phospho-beta-D-glucosyl-(1,4)-D-glucose + H2O -> D-Glucose 6-phosphate + D-glucose  (cytoplasm)
   Genes: g.31988.CDS.3116 or g.31988.CDS.3116

24. aldose 1-epimerase (glucose), reversible (GALM1r), EC 5.1.3.3
   beta D-glucose <-> D-glucose  (cytoplasm)
   Genes: g.31988.CDS.1783 or g.31988.CDS.1617

25. Hexokinase (D-Glucose:ATP) (HEX1), EC 2.7.1.1, 2.7.1.2
   ATP + D-glucose -> ADP + D-Glucose 6-phosphate + H+  (cytoplasm)

26. Enolase (ENO), EC 4.2.1.11
   D-Glycerate 2-phosphate <-> H2O + Phosphoenolpyruvate  (cytoplasm)
   Genes: 1315976.3.2632_3.peg

27. Pyruvate Kinase (PYK), EC 2.7.1.40
   ADP + H+ + Phosphoenolpyruvate -> ATP + Pyruvate  (cytoplasm)
   Genes: 1315976.3.1447_36.peg or 1315976.3.2185_36.peg or 1315976.3.2476_36.peg

28. phosphoenolpyruvate synthase (PPS), EC 2.7.9.2
   ATP + H2O + Pyruvate -> AMP + 2 H+ + Phosphoenolpyruvate + phosphate  (cytoplasm)
   Genes: g.31988.CDS.1928

29. fructose-1-phosphate kinase (FRUK), EC 2.7.1.56
   ATP + D-Fructose 1-phosphate -> ADP + D-Fructose 1,6-bisphosphate + H+  (cytoplasm)
   Genes: 1315976.3.peg.2077

30. Phosphofructokinase (PFK_2), EC 2.7.1.11
   ATP + D-Tagatose 6-phosphate -> ADP + H+ + D-Tagatose 1,6-biphosphate  (cytoplasm)
   Genes: (g.31988.CDS.2436 and unknown gene) or g.31988.CDS.2993 or g.31988.CDS.1659 or g.31988.CDS.1088

31. D-Glyceraldehyde:NAD+ Oxidoreductase Ec:1.2.1.3 (r0392)
   D-Glyceraldehyde + H2O + NAD+ <-> D-glycerate + 2 H+ + NADH  (cytoplasm)
   Genes: g.31988.CDS.2399